Anaplerotic reactions in Saccharomyces cerevisiae S288C
Subsystem of model (rangel10/tesis-repo), a genome-scale metabolic model of Saccharomyces cerevisiae S288C. It holds 10 reactions and 11 genes.

- D-Fructose 1,6-bisphosphate + H2O => D-Fructose 6-phosphate + Phosphate in the cytosol. Fructose-bisphosphatase (EC 3.1.3.11), encoded by FBP1.
- Isocitrate => Glyoxylate + Succinate in the cytosol. Isocitrate lyase (EC 4.1.3.1), encoded by ICL1.
- Acetyl-CoA + H2O + Glyoxylate => CoA + L-Malate + H+ in the peroxisome. Malate synthase (EC 2.3.3.9), encoded by DAL7 or MLS1.
- H2O + Oxaloacetate + Propanoyl-CoA => 2-Methylcitrate + CoA + H+ in the mitochondrion. 2 methylcitrate synthase (EC 2.3.3.5), encoded by CIT3.
- 2-Methylcitrate <=> Methylisocitrate in the mitochondrion. Aconitase  mitochondrial, encoded by PDH1.
- Methylisocitrate => Succinate + Pyruvate in the mitochondrion. Methylisocitrate lyase (EC 4.1.3.30), encoded by ICL2.
- L-Malate + NAD+ => CO2 + NADH + Pyruvate in the mitochondrion. Malic enzyme  NAD   mitochondrial (EC 1.1.1.38, 1.1.1.39), encoded by MAE1.
- L-Malate + NADP+ => CO2 + NADPH + Pyruvate in the mitochondrion. Malic enzyme  NADP   mitochondrial (EC 1.1.1.40), encoded by MAE1.
- ATP + Bicarbonate + Pyruvate => ADP + H+ + Oxaloacetate + Phosphate in the cytosol. Pyruvate carboxylase (EC 6.4.1.1), encoded by PYC1 or PYC2.
- ATP + Oxaloacetate => ADP + CO2 + Phosphoenolpyruvate in the cytosol. Phosphoenolpyruvate carboxykinase (EC 4.1.1.49), encoded by PCK1.

Genes: PDH1, FBP1, ICL1, DAL7, MLS1, ICL2, CIT3, MAE1, PYC1, PYC2, PCK1